iJB1325_CBS513.88 (ModelSEED/ModelSEEDDatabase): genome-scale metabolic model of Aspergillus niger CBS 513.88
File iJB1325_CBS513.88.xml in the GitHub repository ModelSEED/ModelSEEDDatabase.

The model has 2320 reactions, 1818 metabolites and 1373 genes. Metabolites by compartment: cytoplasm 1001, extracellular 420, mitochondria 253, peroxisome 138, Golgi 3, vacuole 2, nucleus 1.
The model file names no subsystems; reactions are grouped by the subsystem or pathway that their identifiers have in BiGG, VMH, KEGG or MetaCyc, so a group may be only a fragment of its pathway.

Subsystems (reactions, genes):
- Reactions with no subsystem: 1493, 1196
- Transport: 441, 180
- Exchange and demand reactions: 385, 0
- Pentose phosphate pathway: 1, 1

Biomass reaction Artificial reaction: 61 ATP [cytoplasm] + 0.38 Cellwall (1 g dry cellwall) [cytoplasm] + 0.00244 Deoxyribonucleic acid [cytoplasm] + 61 Water [cytoplasm] + Artificial metabolite. The metabolites found in the biomass. Measured in grams [cytoplasm] + Artificial metabolite. A group of small molecules found in the biomass [cytoplasm] + 0.263 Protein [nucleus] + 0.01814 Ribonucleic acid [cytoplasm] => 61 ADP [cytoplasm] + A. niger biomass [cytoplasm] + 61 Orthophosphate [cytoplasm]